Cell wall biosynthesis in Streptococcus agalactiae GB00965
Subsystem of AGORA2 Streptococcus agalactiae GB00965, a genome-scale metabolic model of Streptococcus agalactiae GB00965, version 2.01. It holds 61 reactions and 35 genes.

1. R07384 (CDPEAS)
   CMP + 2 H+ + Plasmenylethanolamine ⇌ 1-Alkenyl-2-acylglycerol + CDP-ethanolamine(1-)  (cytosol)
   Genes: mraY [WP_000480020.1] or SAG0373_RS0104635

2. CDP-glycerol polyglycerophosphate glycerophosphotransferase (CDPGLYCGPT)
   N-Acetyl-beta-D-mannosaminyl-1,4-N-acetyl-D- glucosaminyldiphosphoundecaprenol + 45 CDPglycerol ⇌ 45 CMP + 45 H+ + Prenol-45n teichoic acid  (cytosol)

3. D-alanine-polyphosphoribitol ligase (ALAPGPL)
   45 D-alanine + 45 ATP + Prenol-45n teichoic acid → 45 AMP + 45 H2O + 45 Diphosphate + Prenol-45n teichoic acid-alanine substituted  (cytosol)
   Genes: SAG0373_RS0108130 and (SAG0373_RS0108140 or dltC [WP_000351975.1]) and SAG0373_RS0108145 and SAG0373_RS0108135

4. Teichoic acid D-alanine substituted export (TECAAE)
   Peptidoglycan polymer (n-1 subunits) + Prenol-45n teichoic acid-alanine substituted ⇌ glycerol teichoic acid (n=45), linked, D-ala substituted + Undecaprenyl phosphate  (cytosol)

5. UDP-N-acetylglucosamine:undecaprenylphosphate N-acetylglucosamine -1-phosphate transferase (ACGAMT), EC 2.7.8.33
   UDP-N-acetyl-alpha-D-glucosamine(2-) + Undecaprenyl phosphate → UMP + Undecaprenyl diphospho N-acetyl-glucosamine  (cytosol)
   Genes: SAG0373_RS0105155

6. Minor teichoic acid synthesis (n=30) (TECA4S)
   H2O + 30 UDP-N-acetyl-D-galactosamine(2-) + 30 UDPglucose ⇌ minor teichoic acid (acetylgalactosamine glucose phosphate, n=30) + 30 UDP + 30 UMP  (cytosol)

7. phospho-N-acetylmuramoyl-pentapeptide-transferase (gamma-glutamate) (PAPPT2), EC 2.7.8.13
   UDP-N-acetylmuramoyl-L-alanyl-gamma-D-glutamyl-L-lysyl-D-alanyl-D-alanine + Undecaprenyl phosphate → Undecaprenyl-diphospho-N-acetylmuramoyl-L-alanyl-gamma-D-glutamyl-L-lysyl-D-alanyl-D-alanine + UMP  (cytosol)
   Genes: mraY [WP_000480020.1] or SAG0373_RS0104635

8. UDP-N-acetylglucosamine-N-acetylmuramyl-(pentapeptide)pyrophosphoryl-undecaprenol N-acetylglucosamine transferase (UAGPT2), EC 2.4.1.227
   Undecaprenyl-diphospho-N-acetylmuramoyl-L-alanyl-gamma-D-glutamyl-L-lysyl-D-alanyl-D-alanine + UDP-N-acetyl-alpha-D-glucosamine(2-) → H+ + Undecaprenyl-diphospho-N-acetylmuramoyl-(N-acetylglucosamine)-L-alanyl-gamma-D-glutamyl-L-lysyl-D-alanyl-D-alanine + UDP  (cytosol)
   Genes: QOR44_RS02635 [WP_000516700.1] or SAG0373_RS0110110

9. glutamine synthetase (uaaGgla) (GLNSP2), EC 6.3.1.2
   ATP + Ammonium + Undecaprenyl-diphospho-N-acetylmuramoyl-(N-acetylglucosamine)-L-alanyl-gamma-D-glutamyl-L-lysyl-D-alanyl-D-alanine → ADP + H+ + phosphate + Undecaprenyl-diphospho-N-acetylmuramoyl-(N-acetylglucosamine)-L-alanyl-D-isoglutaminyl-L-lysyl-D-alanyl-D-alanine  (cytosol)
   Genes: SAG0373_RS0108265

10. phospho-N-acetylmuramoyl-pentapeptide-transferase (meso-2,6-diaminopimelate) (PAPPT3), EC 2.7.8.13
   Undecaprenyl phosphate + UDP-N-acetylmuramoyl-L-alanyl-D-glutamyl-meso-2,6-diaminopimeloyl-D-alanyl-D-alanine → Undecaprenyl-diphospho-N-acetylmuramoyl-L-alanyl-D-glutamyl-meso-2,6-diaminopimeloyl-D-alanyl-D-alanine + UMP  (cytosol)
   Genes: SAG0373_RS0104635 or mraY [WP_000480020.1]

11. UDP-N-acetylglucosamine-N-acetylmuramyl-(pentapeptide)pyrophosphoryl-undecaprenol N-acetylglucosamine transferase (UAGPT3), EC 2.4.1.227
   UDP-N-acetyl-alpha-D-glucosamine(2-) + Undecaprenyl-diphospho-N-acetylmuramoyl-L-alanyl-D-glutamyl-meso-2,6-diaminopimeloyl-D-alanyl-D-alanine → H+ + Undecaprenyl-diphospho-N-acetylmuramoyl-(N-acetylglucosamine)-L-ala-D-glu-meso-2,6-diaminopimeloyl-D-ala-D-ala + UDP  (cytosol)
   Genes: SAG0373_RS0110110 or QOR44_RS02635 [WP_000516700.1]

12. glutamine synthetase (uaagmda) (GLNSP3), EC 6.3.1.2
   ATP + Ammonium + Undecaprenyl-diphospho-N-acetylmuramoyl-(N-acetylglucosamine)-L-ala-D-glu-meso-2,6-diaminopimeloyl-D-ala-D-ala → ADP + H+ + phosphate + Undecaprenyl-diphospho-N-acetylmuramoyl-(N-acetylglucosamine)-L-alanyl-D-glutaminyl-meso-2,6-diaminopimeloyl-D-alanyl-D-alanine  (cytosol)
   Genes: SAG0373_RS0108265

13. Peptidoglycan subunit synthesis (PEPGLY)
   Peptidoglycan polymer (n-1 subunits) + H+ + Undecaprenyl-diphospho-N-acetylmuramoyl-(N-acetylglucosamine)-L-ala-D-glu-meso-2,6-diaminopimeloyl-D-ala-D-ala → Peptidoglycan polymer (n subunits) + CO2 + Undecaprenyl diphosphate  (cytosol)
   Genes: SAG0373_RS0104685 or SAG0373_RS0102485 or SAG0373_RS0105910

14. undecaprenyl-diphosphatase (UDCPDP), EC 3.6.1.27
   H2O + Undecaprenyl diphosphate → H+ + phosphate + Undecaprenyl phosphate  (cytosol)
   Genes: WP_000905327.1 or SAG0373_RS0105145

15. Teichoic acid glucose substituted export (TECAGE)
   Peptidoglycan polymer (n-1 subunits) + Prenol-45n teichoic acid-glucose substituted ⇌ glycerol teichoic acid (n=45), linked, glucose substituted + Undecaprenyl phosphate  (cytosol)

16. Teichoic acid unsubstituted export (TECAUE)
   Peptidoglycan polymer (n-1 subunits) + Prenol-45n teichoic acid ⇌ glycerol teichoic acid (n=45), linked, unsubstituted + Undecaprenyl phosphate  (cytosol)

17. Polyglycerol-phosphate alpha-glucosyltransferase (PGPGT)
   Prenol-45n teichoic acid + 45 UDPglucose ⇌ 45 H+ + Prenol-45n teichoic acid-glucose substituted + 45 UDP  (cytosol)

18. Ethanolamine ammonia-lyase (ETHAAL), EC 4.3.1.7
   Ethanolamine → Acetaldehyde + Ammonium  (cytosol)
   Genes: SAG0373_RS0106525 or WP_000893937.1

19. glucosamine-1-phosphate N-acetyltransferase (G1PACT), EC 2.3.1.157
   Acetyl-CoA + D-Glucosamine 1-phosphate → N-Acetyl-D-glucosamine 1-phosphate + CoA + H+  (cytosol)
   Genes: 1154964.3.1736_5_4.peg

20. glutamine synthetase (uaaAgld) (GLNSP1), EC 6.3.1.2
   ATP + Ammonium + Undecaprenyl-diphospho-N-acetylmuramoyl-(N-acetylglucosamine)-L-alanyl-D-glutamyl-L-lysyl-D-alanyl-D-alanine → ADP + H+ + phosphate + Undecaprenyl-diphospho-N-acetylmuramoyl-(N-acetylglucosamine)-L-alanyl-D-glutaminyl-L-lysyl-D-alanyl-D-alanine  (cytosol)
   Genes: SAG0373_RS0108265

21. Hexadecanoyl(palmitoyl)-glycerol-3-phosphate O-acyltransferase (HDG3PACT)
   Glycerol 3-phosphate + fa6coa,Iso-C16:0 CoA Isohexadecanoyl-CoA ⇌ 1-hexadecanoyl-sn-glycerol 3-phosphate + CoA  (cytosol)
   Genes: WP_001021319.1 or (SAG0373_RS0106395 and SAG0373_RS0107105)

22. isoheptadecanoyl-UDP-glucosyltransferase (monoglucosyl) (IHDUDPMG)
   1,2-Diisoheptadecanoyl-sn-glycerol + UDPglucose ⇌ H+ + Monoglucosyl-1,2 diisoheptadecanoylglycerol + UDP  (cytosol)

23. isoheptadecanoyl-UDP-glucosyltransferase (diglucosyl) (IHDUDPG)
   Monoglucosyl-1,2 diisoheptadecanoylglycerol + UDPglucose ⇌ Diglucosyl-1,2 diisoheptadecanoylglycerol + H+ + UDP  (cytosol)

24. isoheptadecanoyl-lipoteichoic acid synthesis (n=24), linked, unsubstituted (TECA1SI17), EC 2.7.8.12
   24 CDPglycerol + Diglucosyl-1,2 diisoheptadecanoylglycerol ⇌ 24 CMP + 24 H+ + Isoheptadecanoyllipoteichoic acid (n=24), linked, unsubstituted  (cytosol)

25. Isoheptadecanoyl-lipoteichoic acid synthesis n=24 linked glucose substituted (TECA2SI17)
   Isoheptadecanoyllipoteichoic acid (n=24), linked, unsubstituted + 24 UDPglucose ⇌ 24 H+ + Isoheptadecanoyllipoteichoic acid (n=24), linked, glucose substituted + 24 UDP  (cytosol)

26. Isoheptadecanoyl-lipoteichoic acid synthesis n=24 unlinked D-alanine substituted (TECA3SI17)
   24 D-alanine + 24 ATP + Isoheptadecanoyllipoteichoic acid (n=24), linked, unsubstituted → 24 AMP + 24 H2O + Isoheptadecanoyllipoteichoic acid (n=24), linked, D-alanine substituted + 24 Diphosphate  (cytosol)
   Genes: SAG0373_RS0108145

27. isoheptadecanoyl-lipoteichoic acid synthesis (n=24), linked, N-acetylglucosamine substituted (TECA5SI17), EC 2.7.8.-
   Isoheptadecanoyllipoteichoic acid (n=24), linked, unsubstituted + 24 UDP-N-acetyl-alpha-D-glucosamine(2-) ⇌ 24 H+ + Isoheptadecanoyllipoteichoic acid (n=24), linked, N-acetyl-D-glucosamine + 24 UDP  (cytosol)
   Genes: SAG0373_RS0105155

28. phosphoglucosamine mutase (PGAMT), EC 5.4.2.10
   D-Glucosamine 1-phosphate ⇌ D-Glucosamine 6-phosphate  (cytosol)
   Genes: 1154964.3.383_3.peg

29. Stearoyl-glycerol-3-phosphate O-acyltransferase (SGAT)
   Glycerol 3-phosphate + Stearoyl-CoA (n-C18:0CoA) → 1-octadecanoyl-sn-glycerol 3-phosphate + CoA  (cytosol)
   Genes: WP_001021319.1 or (SAG0373_RS0106395 and SAG0373_RS0107105)

30. Stearoyl-UDP-glucosyltransferase monoglucosyl (SUDPMGT)
   1,2-Diacyl-sn-glycerol (dioctadecanoyl, n-C18:0) + UDPglucose → H+ + Monoglucosyl-1,2 distearoylglycerol + UDP  (cytosol)

31. Stearoyl-UDP-glucosyltransferase diglucosyl (SUDPDGT)
   Monoglucosyl-1,2 distearoylglycerol + UDPglucose → Diglucosyl-1,2 distearoylglycerol + H+ + UDP  (cytosol)

32. stearoyl-lipoteichoic acid synthesis (n=24), linked, unsubstituted (TECA1S180), EC 2.7.8.12
   24 CDPglycerol + Diglucosyl-1,2 distearoylglycerol ⇌ 24 CMP + 24 H+ + Stearoyllipoteichoic acid (n=24), linked, unsubstituted  (cytosol)

33. Stearoyl-lipoteichoic acsd synthesis n=24 linked glucose substituted (TECA2S180)
   Stearoyllipoteichoic acid (n=24), linked, unsubstituted + 24 UDPglucose ⇌ 24 H+ + Stearoyllipoteichoic acid (n=24), linked, glucose substituted + 24 UDP  (cytosol)

34. Stearoyl-lipoteichoic acid synthesis n=24 unlinked D-alanine substituted (TECA3S180)
   24 D-alanine + 24 ATP + Stearoyllipoteichoic acid (n=24), linked, unsubstituted → 24 AMP + 24 H2O + 24 Diphosphate + Stearoyllipoteichoic acid (n=24), linked, D-alanine substituted  (cytosol)
   Genes: SAG0373_RS0108145

35. stearoyl-lipoteichoic acid synthesis (n=24), linked, N-acetylglucosamine substituted (TECA5S180), EC 2.7.8.-
   Stearoyllipoteichoic acid (n=24), linked, unsubstituted + 24 UDP-N-acetyl-alpha-D-glucosamine(2-) ⇌ 24 H+ + Stearoyllipoteichoic acid (n=24), linked, N-acetyl-D-glucosamine + 24 UDP  (cytosol)
   Genes: SAG0373_RS0105155

36. Tetradecanoyl-CoA(myristoyl)-glycerol-3-phosphate O-acyltransferase (TDG3PACT)
   Glycerol 3-phosphate + Tetradecanoyl-CoA (n-C14:0CoA) ⇌ 1-tetradecanoyl-sn-glycerol 3-phosphate + CoA  (cytosol)
   Genes: WP_001021319.1 or (SAG0373_RS0106395 and SAG0373_RS0107105)

37. DTDP-4-Dehydrorhamnose 3, 5-Epimerase (TDPDRE), EC 5.1.3.13
   dTDP-4-dehydro-6-deoxy-alpha-D-glucose(2-) → dTDP-4-dehydro-6-deoxy-L-mannose(2-)  (cytosol)
   Genes: SAG0373_RS0100555 or WP_000139163.1

38. anteisoheptadecanoyl-lipoteichoic acid synthesis (n=24), linked, unsubstituted (TECA1SAI17), EC 2.7.8.12
   24 CDPglycerol + Diglucosyl-1,2 dianteisoheptadecanoylglycerol ⇌ Anteisoheptadecanoyllipoteichoic acid (n=24), linked, unsubstituted + 24 CMP + 24 H+  (cytosol)

39. Anteisoheptadecanoyl-lipoteichoic acid synthesis n=24 linked glucose substituted (TECA2SAI17)
   Anteisoheptadecanoyllipoteichoic acid (n=24), linked, unsubstituted + 24 UDPglucose ⇌ Anteisoheptadecanoyllipoteichoic acid (n=24), linked, glucose substituted + 24 H+ + 24 UDP  (cytosol)

40. Anteisoheptadecanoyl-lipoteichoic acid synthesis n=24 unlinked D-alanine substituted (TECA3SAI17)
   Anteisoheptadecanoyllipoteichoic acid (n=24), linked, unsubstituted + 24 D-alanine + 24 ATP → Anteisoheptadecanoyllipoteichoic acid (n=24), linked, D-alanine substituted + 24 AMP + 24 H2O + 24 Diphosphate  (cytosol)
   Genes: SAG0373_RS0108145

41. anteisoheptadecanoyl-lipoteichoic acid synthesis (n=24), linked, N-acetylglucosamine substituted (TECA5SAI17), EC 2.7.8.-
   Anteisoheptadecanoyllipoteichoic acid (n=24), linked, unsubstituted + 24 UDP-N-acetyl-alpha-D-glucosamine(2-) ⇌ Anteisoheptadecanoyllipoteichoic acid (n=24), linked, N-acetyl-D-glucosamine + 24 H+ + 24 UDP  (cytosol)
   Genes: SAG0373_RS0105155

42. Myristoyl-lipoteichoic acid synthesis n=24 unlinked D-alanine substituted (TECA3S140)
   24 D-alanine + 24 ATP + Myristoyllipoteichoic acid (n=24), linked, unsubstituted → 24 AMP + 24 H2O + Myristoyllipoteichoic acid (n=24), linked, D-alanine substituted + 24 Diphosphate  (cytosol)
   Genes: SAG0373_RS0108145

43. Palmitoyl-lipoteichoic acid synthesis n=24 unlinked D-alanine substituted (TECA3S160)
   24 D-alanine + 24 ATP + Palmitoyllipoteichoic acid (n=24), linked, unsubstituted → 24 AMP + 24 H2O + Palmitoyllipoteichoic acid (n=24), linked, D-alanine substituted + 24 Diphosphate  (cytosol)
   Genes: SAG0373_RS0108145

44. Anteisopentadecanoyl-lipoteichoic acid synthesis n=24 unlinked D-alanine substituted (TECA3SAI15)
   Anteisopentadecanoyllipoteichoic acid (n=24), linked, unsubstituted + 24 D-alanine + 24 ATP → Anteisopentadecanoyllipoteichoic acid (n=24), linked, D-alanine substituted + 24 AMP + 24 H2O + 24 Diphosphate  (cytosol)
   Genes: SAG0373_RS0108145

45. Isotetradecanoyl-lipoteichoic acid synthesis n=24 unlinked D-alanine substituted (TECA3SI14)
   24 D-alanine + 24 ATP + Isotetradecanoyllipoteichoic acid (n=24), linked, unsubstituted → 24 AMP + 24 H2O + Isotetradecanoyllipoteichoic acid (n=24), linked, D-alanine substituted + 24 Diphosphate  (cytosol)
   Genes: SAG0373_RS0108145

46. Isopentadecanoyl-lipoteichoic acid synthesis n=24 unlinked D-alanine substituted (TECA3SI15)
   24 D-alanine + 24 ATP + Isopentadecanoyllipoteichoic acid (n=24), linked, unsubstituted → 24 AMP + 24 H2O + Isopentadecanoyllipoteichoic acid (n=24), linked, D-alanine substituted + 24 Diphosphate  (cytosol)
   Genes: SAG0373_RS0108145

47. Isohexadecanoyl-lipoteichoic acid synthesis n=24 unlinked D-alanine substituted (TECA3SI16)
   24 D-alanine + 24 ATP + Isohexadecanoyllipoteichoic acid (n=24), linked, unsubstituted → 24 AMP + 24 H2O + Isohexadecanoyllipoteichoic acid (n=24), linked, D-alanine substituted + 24 Diphosphate  (cytosol)
   Genes: SAG0373_RS0108145

48. myristoyl-lipoteichoic acid synthesis (n=24), linked, N-acetylglucosamine substituted (TECA5S140), EC 2.7.8.-
   Myristoyllipoteichoic acid (n=24), linked, unsubstituted + 24 UDP-N-acetyl-alpha-D-glucosamine(2-) ⇌ 24 H+ + Myristoyllipoteichoic acid (n=24), linked, N-acetyl-D-glucosamine + 24 UDP  (cytosol)
   Genes: SAG0373_RS0105155

49. palmitoyl-lipoteichoic acid synthesis (n=24), linked, N-acetylglucosamine substituted (TECA5S160), EC 2.7.8.-
   Palmitoyllipoteichoic acid (n=24), linked, unsubstituted + 24 UDP-N-acetyl-alpha-D-glucosamine(2-) ⇌ 24 H+ + Palmitoyllipoteichoic acid (n=24), linked, N-acetyl-D-glucosamine + 24 UDP  (cytosol)
   Genes: SAG0373_RS0105155

50. anteisopentadecanoyl-lipoteichoic acid synthesis (n=24), linked, N-acetylglucosamine substituted (TECA5SAI15), EC 2.7.8.-
   Anteisopentadecanoyllipoteichoic acid (n=24), linked, unsubstituted + 24 UDP-N-acetyl-alpha-D-glucosamine(2-) ⇌ Anteisopentadecanoyllipoteichoic acid (n=24), linked, N-acetyl-D-glucosamine + 24 H+ + 24 UDP  (cytosol)
   Genes: SAG0373_RS0105155

51. isotetradecanoyl-lipoteichoic acid synthesis (n=24), linked, N-acetylglucosamine substituted (TECA5SI14), EC 2.7.8.-
   Isotetradecanoyllipoteichoic acid (n=24), linked, unsubstituted + 24 UDP-N-acetyl-alpha-D-glucosamine(2-) ⇌ 24 H+ + Isotetradecanoyllipoteichoic acid (n=24), linked, N-acetyl-D-glucosamine + 24 UDP  (cytosol)
   Genes: SAG0373_RS0105155

52. isopentadecanoyl-lipoteichoic acid synthesis (n=24), linked, N-acetylglucosamine substituted (TECA5SI15), EC 2.7.8.-
   Isopentadecanoyllipoteichoic acid (n=24), linked, unsubstituted + 24 UDP-N-acetyl-alpha-D-glucosamine(2-) ⇌ 24 H+ + Isopentadecanoyllipoteichoic acid (n=24), linked, N-acetyl-D-glucosamine + 24 UDP  (cytosol)
   Genes: SAG0373_RS0105155

53. isohexadecanoyl-lipoteichoic acid synthesis (n=24), linked, N-acetylglucosamine substituted (TECA5SI16), EC 2.7.8.-
   Isohexadecanoyllipoteichoic acid (n=24), linked, unsubstituted + 24 UDP-N-acetyl-alpha-D-glucosamine(2-) ⇌ 24 H+ + Isohexadecanoyllipoteichoic acid (n=24), linked, N-acetyl-D-glucosamine + 24 UDP  (cytosol)
   Genes: SAG0373_RS0105155

54. UDP-N-acetylenolpyruvoylglucosamine reductase (UAPGR), EC 1.1.1.158
   H+ + NADPH + UDP-N-acetyl-3-O-(1-carboxyvinyl)-D-glucosamine → NADP+ + UDP-N-acetylmuramate  (cytosol)
   Genes: SAG0373_RS0104415 or murB [WP_000598027.1]

55. UDP-N-acetylmuramoyl-L-alanine synthetase (UAMAS), EC 6.3.2.8
   L-alanine + ATP + UDP-N-acetylmuramate → ADP + H+ + phosphate + UDP-N-acetylmuramoyl-L-alanine  (cytosol)
   Genes: SAG0373_RS0109195

56. UDP-N-acetylmuramoyl-L-alanyl-D-glutamate synthetase (UAMAGS), EC 6.3.2.9
   ATP + D-Glutamate + UDP-N-acetylmuramoyl-L-alanine → ADP + H+ + phosphate + UDP-N-acetylmuramoyl-L-alanyl-D-glutamate  (cytosol)
   Genes: WP_000849675.1 or SAG0373_RS0110115

57. UDP-N-acetylmuramoyl-L-alanyl-D-glutamate:L-lysine ligase (AMAGLL)
   ATP + L-lysine + UDP-N-acetylmuramoyl-L-alanyl-D-glutamate ⇌ ADP + H+ + phosphate + UDP-N-acetylmuramoyl-L-alanyl-alpha-D-glutamyl-L-lysine  (cytosol)
   Genes: WP_000412413.1 or SAG0373_RS0103325

58. UDP-N-acetylmuramoyl-L-alanyl-D-glutamyl-meso-2,6-diaminopimelate synthetase (UAAGDS), EC 6.3.2.13
   meso-2,6-Diaminoheptanedioate + ATP + UDP-N-acetylmuramoyl-L-alanyl-D-glutamate → ADP + H+ + phosphate + UDP-N-acetylmuramoyl-L-alanyl-D-gamma-glutamyl-meso-2,6-diaminopimelate  (cytosol)

59. UDP-N-acetylmuramoyl-L-alanyl-D-glutamyl-meso-2,6-diaminopimeloyl-D-alanyl-D-alanine synthetase (UGMDDS), EC 6.3.2.15
   D-Alanyl-D-alanine + ATP + UDP-N-acetylmuramoyl-L-alanyl-D-gamma-glutamyl-meso-2,6-diaminopimelate → ADP + H+ + phosphate + UDP-N-acetylmuramoyl-L-alanyl-D-glutamyl-meso-2,6-diaminopimeloyl-D-alanyl-D-alanine  (cytosol)

60. Undecaprenyl diphosphate synthase (UDCPDPS), EC 2.5.1.31
   Farnesyl diphosphate + 8 Isopentenyl diphosphate → 8 Diphosphate + Undecaprenyl diphosphate  (cytosol)
   Genes: SAG0373_RS0107770

61. URFGTT, EC 2.1.1.-
   2-Octaprenyl-6-methoxy-1,4-benzoquinone + S-Adenosyl-L-methionine → 2-Octaprenyl-3-methyl-6-methoxy-1,4-benzoquinone + S-Adenosyl-L-homocysteine + H+  (cytosol)
   Genes: 1154964.3.2025_13.peg or 1154964.3.2027_13.peg

Genes: SAG0373_RS0105155, SAG0373_RS0108130, SAG0373_RS0108140, dltC, SAG0373_RS0108145, SAG0373_RS0108135, WP_000412413.1, SAG0373_RS0103325, mraY, SAG0373_RS0104635, SAG0373_RS0106525, WP_000893937.1, 1154964.3.1736_5_4.peg, SAG0373_RS0108265, WP_001021319.1, SAG0373_RS0106395, SAG0373_RS0107105, SAG0373_RS0104685, SAG0373_RS0102485, SAG0373_RS0105910, 1154964.3.383_3.peg, SAG0373_RS0100555, WP_000139163.1, QOR44_RS02635, SAG0373_RS0110110, WP_000849675.1, SAG0373_RS0110115, SAG0373_RS0109195, SAG0373_RS0104415, murB, WP_000905327.1, SAG0373_RS0105145, SAG0373_RS0107770, 1154964.3.2025_13.peg, 1154964.3.2027_13.peg